Caulo (uditakankananonononono/mega27-02-virtual-cell): Transport of unknown mechanism
Organism: an organism or community that the file does not name
4 reactions.
The model file names no subsystems; reactions are grouped by the subsystem or pathway that their identifiers have in BiGG, VMH, KEGG or MetaCyc, so a group may be only a fragment of its pathway.

reaction | equation | compartment | EC | gene rule | PMID
DH23t | 2,3-Dihydroxybenzoate [cytosol] + H+ [cytosol] -> 2,3-dihydroxybenzoate [extracellular space] | several | - | - | -
Boundary reactions, extracellular space, leaves the system: Acetamide.
Boundary reactions, cytosol, both ways: Biotin.
Boundary reactions, cytosol, leaves the system: Isocaproate.